A KEGG organism pathway
Organism: Coxiella burnetii CbuG_Q212 (Prokaryotes > Bacteria > other Gammaproteobacteria > Coxiella)
Derived from the reference map by orthology, which does not show that the pathway is active here.

## Reactions
  UDP-N-acetyl-alpha-D-glucosamine => UDP-N-acetyl-3-(1-carboxyvinyl)-D-glucosamine. Phosphoenolpyruvate + UDP-N-acetyl-alpha-D-glucosamine <=> UDP-N-acetyl-3-(1-carboxyvinyl)-D-glucosamine + Orthophosphate (R00660, EC 2.5.1.7). Catalysed by UDP-N-acetylglucosamine 1-carboxyvinyltransferase: murA (CbuG_1252).
  UDP-N-acetyl-3-(1-carboxyvinyl)-D-glucosamine => UDP-N-acetylmuramate. UDP-N-acetylmuramate + NAD+ <=> UDP-N-acetyl-3-(1-carboxyvinyl)-D-glucosamine + NADH + H+ (R03191, EC 1.3.1.98). Catalysed by UDP-N-acetylmuramate dehydrogenase: murB (CbuG_1879).
  UDP-N-acetylmuramate => UDP-N-acetylmuramoyl-L-alanine. ATP + UDP-N-acetylmuramate + L-Alanine <=> ADP + Orthophosphate + UDP-N-acetylmuramoyl-L-alanine (R03193, EC 6.3.2.8). Catalysed by UDP-N-acetylmuramate--alanine ligase: murC (CbuG_1880).
  UDP-N-acetylmuramoyl-L-alanine => UDP-N-acetylmuramoyl-L-alanyl-D-glutamate. ATP + UDP-N-acetylmuramoyl-L-alanine + D-Glutamate <=> ADP + Orthophosphate + UDP-N-acetylmuramoyl-L-alanyl-D-glutamate (R02783, EC 6.3.2.9). Catalysed by UDP-N-acetylmuramoylalanine--D-glutamate ligase: murD (CbuG_1884).
  UDP-N-acetylmuramoyl-L-alanyl-gamma-D-glutamyl-L-lysine + D-Alanyl-D-alanine => UDPMurNAc(oyl-L-Ala-D-gamma-Glu-L-Lys-D-Ala-D-Ala). ATP + UDP-N-acetylmuramoyl-L-alanyl-gamma-D-glutamyl-L-lysine + D-Alanyl-D-alanine <=> ADP + Orthophosphate + UDPMurNAc(oyl-L-Ala-D-gamma-Glu-L-Lys-D-Ala-D-Ala) (R04573, EC 6.3.2.10). Catalysed by UDP-N-acetylmuramoyl-tripeptide--D-alanyl-D-alanine ligase: murF (CbuG_1889).
  UDPMurNAc(oyl-L-Ala-D-gamma-Glu-L-Lys-D-Ala-D-Ala) + di-trans,poly-cis-Undecaprenyl phosphate => MurAc(oyl-L-Ala-D-gamma-Glu-L-Lys-D-Ala-D-Ala)-diphospho-undecaprenol. UDPMurNAc(oyl-L-Ala-D-gamma-Glu-L-Lys-D-Ala-D-Ala) + di-trans,poly-cis-Undecaprenyl phosphate <=> UMP + MurAc(oyl-L-Ala-D-gamma-Glu-L-Lys-D-Ala-D-Ala)-diphospho-undecaprenol (R05629, EC 2.7.8.13). Catalysed by phospho-N-acetylmuramoyl-pentapeptide-transferase: mray (CbuG_1888).
  MurAc(oyl-L-Ala-D-gamma-Glu-L-Lys-D-Ala-D-Ala)-diphospho-undecaprenol => Undecaprenyl-diphospho-N-acetylmuramoyl-(N-acetylglucosamine)-L-alanyl-gamma-D-glutamyl-L-lysyl-D-alanyl-D-alanine. MurAc(oyl-L-Ala-D-gamma-Glu-L-Lys-D-Ala-D-Ala)-diphospho-undecaprenol + UDP-N-acetyl-alpha-D-glucosamine <=> Undecaprenyl-diphospho-N-acetylmuramoyl-(N-acetylglucosamine)-L-alanyl-gamma-D-glutamyl-L-lysyl-D-alanyl-D-alanine + UDP (R05662, EC 2.4.1.227). Catalysed by UDP-N-acetylglucosamine--N-acetylmuramyl-(pentapeptide) pyrophosphoryl-undecaprenol N-acetylglucosamine transferase: murG (CbuG_1881).
  UDP-N-acetylmuramoyl-L-alanyl-D-glutamate => UDP-N-acetylmuramoyl-L-alanyl-gamma-D-glutamyl-meso-2,6-diaminopimelate. ATP + UDP-N-acetylmuramoyl-L-alanyl-D-glutamate + meso-2,6-Diaminoheptanedioate <=> ADP + Orthophosphate + UDP-N-acetylmuramoyl-L-alanyl-gamma-D-glutamyl-meso-2,6-diaminopimelate (R02788, EC 6.3.2.13). Catalysed by UDP-N-acetylmuramoyl-L-alanyl-D-glutamate--2,6-diaminopimelate ligase: murE (CbuG_1890).
  UDP-N-acetylmuramoyl-L-alanyl-gamma-D-glutamyl-meso-2,6-diaminopimelate + D-Alanyl-D-alanine => UDP-N-acetylmuramoyl-L-alanyl-D-glutamyl-6-carboxy-L-lysyl-D-alanyl-D-alanine. ATP + UDP-N-acetylmuramoyl-L-alanyl-gamma-D-glutamyl-meso-2,6-diaminopimelate + D-Alanyl-D-alanine <=> ADP + Orthophosphate + UDP-N-acetylmuramoyl-L-alanyl-D-glutamyl-6-carboxy-L-lysyl-D-alanyl-D-alanine (R04617, EC 6.3.2.10). Catalysed by UDP-N-acetylmuramoyl-tripeptide--D-alanyl-D-alanine ligase: murF.
  UDP-N-acetylmuramoyl-L-alanyl-D-glutamyl-6-carboxy-L-lysyl-D-alanyl-D-alanine + di-trans,poly-cis-Undecaprenyl phosphate => Undecaprenyl-diphospho-N-acetylmuramoyl-L-alanyl-D-glutamyl-meso-2,6-diaminopimeloyl-D-alanyl-D-alanine. UDP-N-acetylmuramoyl-L-alanyl-D-glutamyl-6-carboxy-L-lysyl-D-alanyl-D-alanine + di-trans,poly-cis-Undecaprenyl phosphate <=> UMP + Undecaprenyl-diphospho-N-acetylmuramoyl-L-alanyl-D-glutamyl-meso-2,6-diaminopimeloyl-D-alanyl-D-alanine (R05630, EC 2.7.8.13). Catalysed by phospho-N-acetylmuramoyl-pentapeptide-transferase: mray.
  Undecaprenyl-diphospho-N-acetylmuramoyl-L-alanyl-D-glutamyl-meso-2,6-diaminopimeloyl-D-alanyl-D-alanine => Undecaprenyl-diphospho-N-acetylmuramoyl-(N-acetylglucosamine)-L-alanyl-D-glutamyl-meso-2,6-diaminopimeloyl-D-alanyl-D-alanine. Undecaprenyl-diphospho-N-acetylmuramoyl-L-alanyl-D-glutamyl-meso-2,6-diaminopimeloyl-D-alanyl-D-alanine + UDP-N-acetyl-alpha-D-glucosamine <=> Undecaprenyl-diphospho-N-acetylmuramoyl-(N-acetylglucosamine)-L-alanyl-D-glutamyl-meso-2,6-diaminopimeloyl-D-alanyl-D-alanine + UDP (R05032, EC 2.4.1.227). Catalysed by UDP-N-acetylglucosamine--N-acetylmuramyl-(pentapeptide) pyrophosphoryl-undecaprenol N-acetylglucosamine transferase: murG.
  UDP-N-acetyl-3-(1-carboxyvinyl)-D-glucosamine => UDP-N-acetylmuramate. UDP-N-acetylmuramate + NADP+ <=> UDP-N-acetyl-3-(1-carboxyvinyl)-D-glucosamine + NADPH + H+ (R03192, EC 1.3.1.98). Catalysed by UDP-N-acetylmuramate dehydrogenase: murB.
  D-Alanine <=> D-Alanyl-D-alanine. ATP + 2 D-Alanine <=> ADP + Orthophosphate + D-Alanyl-D-alanine (R01150, EC 6.3.2.4). Catalysed by D-alanine-D-alanine ligase: CbuG_0670.
  trans,trans-Farnesyl diphosphate => di-trans,poly-cis-Undecaprenyl diphosphate. trans,trans-Farnesyl diphosphate + 8 Isopentenyl diphosphate <=> di-trans,poly-cis-Undecaprenyl diphosphate + 8 Diphosphate (R06447, EC 2.5.1.31). Catalysed by undecaprenyl diphosphate synthase: uppS (CbuG_0629).

## Other genes on the map
  ponA (CbuG_0261): multimodular transpeptidase-transglycosylase PBP 1A [K05366; EC 2.4.99.28, 3.4.16.4]
  ftsW (CbuG_1883): cell division protein [K03588; EC 2.4.99.28]
  rodA (CbuG_1447): rod shape-determining protein [K05837; EC 2.4.99.28]
  pbpA (CbuG_1446): cell elongation specific D,D-transpeptidase [K05515; EC 3.4.16.4]
  ftsI (CbuG_1894): division specific D,D-transpeptidase [K03587; EC 3.4.16.4]
  CbuG_0751: D-alanyl-D-alanine serine-type carboxypeptidase [K07258; EC 3.4.16.4]

The pathway described above: Peptidoglycan biosynthesis - Coxiella burnetii CbuG_Q212
KEGG pathway cbg00550
Class: Metabolism > Glycan biosynthesis and metabolism
